Fatty acid elongation in Cryptococcus neoformans var. neoformans serotype D (strain JEC21 / ATCC MYA-565)
Subsystem of Path2Models BMID000000140372, a genome-scale metabolic model of Cryptococcus neoformans var. neoformans serotype D (strain JEC21 / ATCC MYA-565). It holds 29 reactions and 15 genes.
The model assigns no subsystems; reactions are grouped by the KEGG pathway of their KEGG reaction, so a group may be only a fragment of its pathway. Arrows are two-way because the pipeline did not curate directions.

1. (S)-3-Hydroxyhexadecanoyl-CoA hydro-lyase (MNXR1871_i), EC 4.2.1.17, 4.2.1.74
   H2O + (E)-hexadec-2-enoyl-CoA <=> (S)-3-hydroxypalmitoyl-CoA  (intracellular)
   Genes: CNI00240
   KEGG R04738

2. (S)-3-Hydroxyhexadecanoyl-CoA:NAD+ oxidoreductase (MNXR2906_i), EC 1.1.1.211, 1.1.1.35
   H(+) + NADH(2-) + 3-oxopalmitoyl-CoA(4-) <=> NAD(+) + (S)-3-hydroxypalmitoyl-CoA  (intracellular)
   Genes: CNC03600 or CNH00460 or CNI02410
   KEGG R04737

3. (S)-hydroxydecanoyl-CoA:NAD+ oxidoreductase (MNXR2903_i), EC 1.1.1.211, 1.1.1.35
   H(+) + NADH(2-) + 3-oxodecanoyl-CoA <=> (S)-3-hydroxydecanoyl-CoA + NAD(+)  (intracellular)
   Genes: CNC03600 or CNH00460 or CNI02410
   KEGG R04743

4. (S)-Hydroxydecanoyl-CoA hydro-lyase (MNXR1868_i), EC 4.2.1.17, 4.2.1.74
   H2O + trans-dec-2-enoyl-CoA <=> (S)-3-hydroxydecanoyl-CoA  (intracellular)
   Genes: CNI00240
   KEGG R04744

5. (S)-hydroxyoctanoyl-CoA:NAD+ oxidoreductase (MNXR2902_i), EC 1.1.1.211, 1.1.1.35
   H(+) + NADH(2-) + 3-oxooctanoyl-CoA <=> (S)-3-hydroxyoctanoyl-CoA + NAD(+)  (intracellular)
   Genes: CNC03600 or CNH00460 or CNI02410
   KEGG R04745

6. (S)-Hydroxyoctanoyl-CoA hydro-lyase (MNXR1867_i), EC 4.2.1.17, 4.2.1.74
   H2O + trans-oct-2-enoyl-CoA <=> (S)-3-hydroxyoctanoyl-CoA  (intracellular)
   Genes: CNI00240
   KEGG R04746

7. (S)-hydroxyhexanoyl-CoA:NAD+ oxidoreductase (MNXR2901_i), EC 1.1.1.211, 1.1.1.35
   H(+) + NADH(2-) + 3-oxohexanoyl-CoA <=> (S)-3-hydroxyhexanoyl-CoA + NAD(+)  (intracellular)
   Genes: CNC03600 or CNH00460 or CNI02410
   KEGG R04748

8. (S)-Hydroxyhexanoyl-CoA hydro-lyase (MNXR1866_i), EC 4.2.1.-, 4.2.1.17, 4.2.1.74
   H2O + trans-hex-2-enoyl-CoA <=> (S)-3-hydroxyhexanoyl-CoA  (intracellular)
   Genes: CNI00240
   KEGG R04749

9. (3S)-3-Hydroxyacyl-CoA:NAD+ oxidoreductase (MNXR48207_i), EC 1.1.1.211, 1.1.1.35
   H(+) + NADH(2-) + 3-oxo-fatty acyl-CoA <=> NAD(+) + (S)-3-hydroxyacyl-CoA  (intracellular)
   Genes: CNC03600 or CNH00460 or CNI02410
   KEGG R01778

10. (3S)-3-Hydroxyacyl-CoA hydro-lyase (MNXR48515_i), EC 4.2.1.134, 4.2.1.17, 4.2.1.74
   H2O + trans-2,3-didehydroacyl-CoA <=> (S)-3-hydroxyacyl-CoA  (intracellular)
   Genes: CNE00730 or CNI00240
   KEGG R02685

11. (S)-3-hydroxydodecanoyl-CoA:NAD+ oxidoreductase (MNXR2904_i), EC 1.1.1.211, 1.1.1.35
   H(+) + NADH(2-) + 3-oxolauroyl-CoA <=> (S)-3-hydroxylauroyl-CoA + NAD(+)  (intracellular)
   Genes: CNC03600 or CNH00460 or CNI02410
   KEGG R04741

12. (S)-3-Hydroxydodecanoyl-CoA hydro-lyase (MNXR1869_i), EC 4.2.1.17, 4.2.1.74
   H2O + trans-dodec-2-enoyl-CoA(4-) <=> (S)-3-hydroxylauroyl-CoA  (intracellular)
   Genes: CNI00240
   KEGG R04170

13. (S)-3-Hydroxytetradecanoyl-CoA:NAD+ oxidoreductase (MNXR2905_i), EC 1.1.1.211, 1.1.1.35
   H(+) + NADH(2-) + 3-oxotetradecanoyl-CoA <=> (S)-3-hydroxytetradecanoyl-CoA + NAD(+)  (intracellular)
   Genes: CNC03600 or CNH00460 or CNI02410
   KEGG R04739

14. (S)-3-Hydroxytetradecanoyl-CoA hydro-lyase (MNXR1870_i), EC 4.2.1.17, 4.2.1.74
   H2O + trans-tetradec-2-enoyl-CoA <=> (S)-3-hydroxytetradecanoyl-CoA  (intracellular)
   Genes: CNI00240
   KEGG R04740

15. (3R)-3-Hydroxyacyl-CoA:NADP+ oxidoreductase (MNXR48463_i), EC 1.1.1.330, 1.1.1.36
   H(+) + NADPH + 3-oxo-fatty acyl-CoA <=> NADP(+) + (R)-3-hydroxyacyl-CoA  (intracellular)
   Genes: CNI00690
   KEGG R01779

16. acyl-CoA:NADP+ 2-oxidoreductase (MNXR47439_i), EC 1.3.1.37, 1.3.1.38, 1.3.1.8, 1.3.1.93
   H(+) + trans-2,3-didehydroacyl-CoA + NADPH <=> acyl-CoA + NADP(+)  (intracellular)
   Genes: CNE01780
   KEGG R00385, R00387

17. hexadecanoyl-CoA:NADP+ trans-2-oxidoreductase (MNXR14765_i), EC 1.3.1.38, 1.3.1.8
   H(+) + (E)-hexadec-2-enoyl-CoA + NADPH <=> NADP(+) + palmitoyl-CoA  (intracellular)
   Genes: CNG00320 or CNJ01190 or CNK00550
   KEGG R01278

18. trans-Tetradec-2-enoyl-CoA reductase (MNXR15513_i), EC 1.3.1.38, 1.3.1.8
   H(+) + NADPH + trans-tetradec-2-enoyl-CoA <=> myristoyl-CoA(4-) + NADP(+)  (intracellular)
   Genes: CNG00320 or CNJ01190 or CNK00550
   KEGG R03989

19. trans-Dodec-2-enoyl-CoA reductase (MNXR15466_i), EC 1.3.1.38, 1.3.1.8
   H(+) + NADPH + trans-dodec-2-enoyl-CoA(4-) <=> lauroyl-CoA(4-) + NADP(+)  (intracellular)
   Genes: CNG00320 or CNJ01190 or CNK00550
   KEGG R03856

20. Lauroyl-CoA:acetyl-CoA C-acyltransferase (MNXR347_i), EC 2.3.1.155, 2.3.1.16, 2.3.1.9
   CoA + 3-oxotetradecanoyl-CoA <=> acetyl-CoA(4-) + lauroyl-CoA(4-)  (intracellular)
   Genes: CNA04700
   KEGG R03858

21. butanoyl-CoA:acetyl-CoA C-butanoyltransferase (MNXR343_i), EC 2.3.1.155, 2.3.1.16, 2.3.1.9
   CoA + 3-oxohexanoyl-CoA <=> acetyl-CoA(4-) + butanoyl-CoA  (intracellular)
   Genes: CNC05280 or CNA04700
   KEGG R01177

22. Hexanoyl-CoA:acetyl-CoA C-acyltransferase (MNXR344_i), EC 2.3.1.155, 2.3.1.16, 2.3.1.9
   CoA + 3-oxooctanoyl-CoA <=> acetyl-CoA(4-) + hexanoyl-CoA  (intracellular)
   Genes: CNA04700
   KEGG R04747

23. Octanoyl-CoA:acetyl-CoA C-acyltransferase (MNXR345_i), EC 2.3.1.155, 2.3.1.16, 2.3.1.9
   CoA + 3-oxodecanoyl-CoA <=> acetyl-CoA(4-) + octanoyl-CoA(4-)  (intracellular)
   Genes: CNA04700
   KEGG R03778

24. Decanoyl-CoA:acetyl-CoA C-acyltransferase (MNXR346_i), EC 2.3.1.155, 2.3.1.16, 2.3.1.9
   CoA + 3-oxolauroyl-CoA <=> acetyl-CoA(4-) + decanoyl-CoA  (intracellular)
   Genes: CNA04700
   KEGG R04742

25. myristoyl-CoA:acetylCoA C-myristoyltransferase (MNXR348_i), EC 2.3.1.155, 2.3.1.16, 2.3.1.9
   CoA + 3-oxopalmitoyl-CoA(4-) <=> acetyl-CoA(4-) + myristoyl-CoA(4-)  (intracellular)
   Genes: CNA04700
   KEGG R03991

26. trans-Dec-2-enoyl-CoA reductase (MNXR15771_i), EC 1.3.1.38, 1.3.1.8
   H(+) + trans-dec-2-enoyl-CoA + NADPH <=> decanoyl-CoA + NADP(+)  (intracellular)
   Genes: CNG00320 or CNJ01190 or CNK00550
   KEGG R04753

27. trans-Oct-2-enoyl-CoA reductase (MNXR11079_i), EC 1.3.1.38, 1.3.1.8
   H(+) + NADPH + trans-oct-2-enoyl-CoA <=> octanoyl-CoA(4-) + NADP(+)  (intracellular)
   Genes: CNG00320 or CNJ01190 or CNK00550
   KEGG R03776

28. trans-Hex-2-enoyl-CoA reductase (MNXR11078_i), EC 1.3.1.38, 1.3.1.8
   H(+) + NADPH + trans-hex-2-enoyl-CoA <=> NADP(+) + hexanoyl-CoA  (intracellular)
   Genes: CNG00320 or CNJ01190 or CNK00550
   KEGG R06985

29. Palmitoyl-CoA hydrolase (MNXR1988_i), EC 3.1.2.2, 3.1.2.22
   H2O + palmitoyl-CoA <=> H(+) + palmitate + CoA  (intracellular)
   Genes: CNA00890 or CNC00660 or CNI00710
   KEGG R01274

Genes: CNA00890, CNC00660, CNI00710, CNI00240, CNC03600, CNH00460, CNI02410, CNI00690, CNE01780, CNE00730, CNC05280, CNA04700, CNG00320, CNJ01190, CNK00550